Pathway: Biosynthesis of secondary metabolites - Arthrobacter sp. 7749 (part 1 of 2)
KEGG pathway artq01110
Organism: Arthrobacter sp. 7749 (Prokaryotes > Bacteria > Actinomycetota > Arthrobacter)
Projected from a reference pathway through KEGG orthologs, so not all of it need apply to this organism.
Class: Pathway map

## Valine/isoleucine biosynthesis, pyruvate => valine / 2-oxobutanoate => isoleucine (module M00019, complete in this genome)
(1) Pyruvate <=> (S)-2-Acetolactate. (S)-2-Acetolactate + CO2 <=> 2 Pyruvate (R00226, EC 2.2.1.6). Catalysed by acetolactate synthase I/II/III large subunit: CGQ24_04415, CGQ24_05895, CGQ24_12010, CGQ24_16485; acetolactate synthase I/III small subunit: CGQ24_12005.
(2) (S)-2-Acetolactate <=> 3-Hydroxy-3-methyl-2-oxobutanoic acid (R05071, EC 1.1.1.86). Catalysed by ketol-acid reductoisomerase: CGQ24_12000.
(3) 3-Hydroxy-3-methyl-2-oxobutanoic acid <=> (R)-2,3-Dihydroxy-3-methylbutanoate. (R)-2,3-Dihydroxy-3-methylbutanoate + NADP+ <=> 3-Hydroxy-3-methyl-2-oxobutanoic acid + NADPH + H+ (R04440, EC 1.1.1.86). Catalysed by ketol-acid reductoisomerase: CGQ24_12000.
* Alternative to steps 2-3: (S)-2-Acetolactate => (R)-2,3-Dihydroxy-3-methylbutanoate. (R)-2,3-Dihydroxy-3-methylbutanoate + NADP+ <=> (S)-2-Acetolactate + NADPH + H+ (R04439, EC 1.1.1.86). Catalysed by ketol-acid reductoisomerase: CGQ24_12000.
(4) (R)-2,3-Dihydroxy-3-methylbutanoate <=> 3-Methyl-2-oxobutanoic acid. (R)-2,3-Dihydroxy-3-methylbutanoate <=> 3-Methyl-2-oxobutanoic acid + H2O (R04441, EC 4.2.1.9). Catalysed by dihydroxy-acid dehydratase: ilvD (CGQ24_12015), CGQ24_15720.
(5) 3-Methyl-2-oxobutanoic acid <=> L-Valine. L-Valine + 2-Oxoglutarate <=> 3-Methyl-2-oxobutanoic acid + L-Glutamate (R01214, EC 2.6.1.42). Catalysed by branched-chain amino acid aminotransferase: CGQ24_11875.
(6) New starting compound: 2-Oxobutanoate <=> (S)-2-Aceto-2-hydroxybutanoate. Pyruvate + 2-Oxobutanoate <=> (S)-2-Aceto-2-hydroxybutanoate + CO2 (R08648, EC 2.2.1.6). Catalysed by acetolactate synthase I/II/III large subunit: CGQ24_04415, CGQ24_05895, CGQ24_12010, CGQ24_16485; acetolactate synthase I/III small subunit: CGQ24_12005.
(7) (S)-2-Aceto-2-hydroxybutanoate <=> (R)-3-Hydroxy-3-methyl-2-oxopentanoate (R05069, EC 1.1.1.86). Catalysed by ketol-acid reductoisomerase: CGQ24_12000.
(8) (R)-3-Hydroxy-3-methyl-2-oxopentanoate <=> (R)-2,3-Dihydroxy-3-methylpentanoate. (R)-2,3-Dihydroxy-3-methylpentanoate + NADP+ <=> (R)-3-Hydroxy-3-methyl-2-oxopentanoate + NADPH + H+ (R05068, EC 1.1.1.86). Catalysed by ketol-acid reductoisomerase: CGQ24_12000.
(9) (R)-2,3-Dihydroxy-3-methylpentanoate <=> (S)-3-Methyl-2-oxopentanoic acid. (R)-2,3-Dihydroxy-3-methylpentanoate <=> (S)-3-Methyl-2-oxopentanoic acid + H2O (R05070, EC 4.2.1.9). Catalysed by dihydroxy-acid dehydratase: ilvD, CGQ24_15720.
(10) (S)-3-Methyl-2-oxopentanoic acid <=> L-Isoleucine. L-Isoleucine + 2-Oxoglutarate <=> (S)-3-Methyl-2-oxopentanoic acid + L-Glutamate (R02199, EC 2.6.1.42). Catalysed by branched-chain amino acid aminotransferase: CGQ24_11875.

## Histidine biosynthesis, PRPP => histidine (module M00026, complete in this genome)
(1) 5-Phospho-alpha-D-ribose 1-diphosphate <=> 1-(5-Phospho-D-ribosyl)-ATP. 1-(5-Phospho-D-ribosyl)-ATP + Diphosphate <=> ATP + 5-Phospho-alpha-D-ribose 1-diphosphate (R01071, EC 2.4.2.17). Catalysed by ATP phosphoribosyltransferase: CGQ24_08595.
(2) 1-(5-Phospho-D-ribosyl)-ATP <=> Phosphoribosyl-AMP. 1-(5-Phospho-D-ribosyl)-ATP + H2O <=> Phosphoribosyl-AMP + Diphosphate (R04035, EC 3.6.1.31). Catalysed by phosphoribosyl-ATP pyrophosphohydrolase: CGQ24_08590.
(3) Phosphoribosyl-AMP <=> 5-(5-Phospho-D-ribosylaminoformimino)-1-(5-phosphoribosyl)-imidazole-4-carboxamide. Phosphoribosyl-AMP + H2O <=> 5-(5-Phospho-D-ribosylaminoformimino)-1-(5-phosphoribosyl)-imidazole-4-carboxamide (R04037, EC 3.5.4.19). Catalysed by phosphoribosyl-AMP cyclohydrolase: CGQ24_08635.
(4) 5-(5-Phospho-D-ribosylaminoformimino)-1-(5-phosphoribosyl)-imidazole-4-carboxamide <=> N-(5'-Phospho-D-1'-ribulosylformimino)-5-amino-1-(5''-phospho-D-ribosyl)-4-imidazolecarboxamide (R04640, EC 5.3.1.16). Catalysed by phosphoribosyl isomerase A: CGQ24_13495.
(5) N-(5'-Phospho-D-1'-ribulosylformimino)-5-amino-1-(5''-phospho-D-ribosyl)-4-imidazolecarboxamide <=> D-erythro-1-(Imidazol-4-yl)glycerol 3-phosphate. N-(5'-Phospho-D-1'-ribulosylformimino)-5-amino-1-(5''-phospho-D-ribosyl)-4-imidazolecarboxamide + L-Glutamine <=> D-erythro-1-(Imidazol-4-yl)glycerol 3-phosphate + 1-(5'-Phosphoribosyl)-5-amino-4-imidazolecarboxamide + L-Glutamate (R04558, EC 4.3.2.10). Catalysed by imidazole glycerol-phosphate synthase subunit HisF: CGQ24_08600; imidazole glycerol-phosphate synthase subunit HisH: hisH (CGQ24_13500).
(6) D-erythro-1-(Imidazol-4-yl)glycerol 3-phosphate <=> 3-(Imidazol-4-yl)-2-oxopropyl phosphate. D-erythro-1-(Imidazol-4-yl)glycerol 3-phosphate <=> 3-(Imidazol-4-yl)-2-oxopropyl phosphate + H2O (R03457, EC 4.2.1.19). Catalysed by imidazoleglycerol-phosphate dehydratase: CGQ24_13505.
(7) 3-(Imidazol-4-yl)-2-oxopropyl phosphate <=> L-Histidinol phosphate. L-Histidinol phosphate + 2-Oxoglutarate <=> 3-(Imidazol-4-yl)-2-oxopropyl phosphate + L-Glutamate (R03243, EC 2.6.1.9). Catalysed by histidinol-phosphate aminotransferase: CGQ24_03295, CGQ24_13510, hisC (CGQ24_18450).
(8) L-Histidinol phosphate <=> L-Histidinol. L-Histidinol phosphate + H2O <=> L-Histidinol + Orthophosphate (R03013, EC 3.1.3.15). Catalysed by histidinol-phosphatase: hisN (CGQ24_12720).
(9) L-Histidinol <=> L-Histidinal. L-Histidinol + NAD+ <=> L-Histidinal + NADH + H+ (R03012, EC 1.1.1.23). Catalysed by histidinol dehydrogenase: hisD (CGQ24_07865).
(10) L-Histidinal <=> L-Histidine. L-Histidinal + H2O + NAD+ <=> L-Histidine + NADH + H+ (R01163, EC 1.1.1.23). Catalysed by histidinol dehydrogenase: hisD.

## C5 isoprenoid biosynthesis, non-mevalonate pathway (module M00096, complete in this genome)
(1) D-Glyceraldehyde 3-phosphate + Pyruvate <=> 1-Deoxy-D-xylulose 5-phosphate. Pyruvate + D-Glyceraldehyde 3-phosphate <=> 1-Deoxy-D-xylulose 5-phosphate + CO2 (R05636, EC 2.2.1.7). Catalysed by 1-deoxy-D-xylulose-5-phosphate synthase: dxs (CGQ24_08115).
(2) 1-Deoxy-D-xylulose 5-phosphate <=> 2-C-Methyl-D-erythritol 4-phosphate. 2-C-Methyl-D-erythritol 4-phosphate + NADP+ <=> 1-Deoxy-D-xylulose 5-phosphate + NADPH + H+ (R05688, EC 1.1.1.267). Catalysed by 1-deoxy-D-xylulose-5-phosphate reductoisomerase: CGQ24_14245.
(3) 2-C-Methyl-D-erythritol 4-phosphate <=> 4-(Cytidine 5'-diphospho)-2-C-methyl-D-erythritol. 2-C-Methyl-D-erythritol 4-phosphate + CTP <=> 4-(Cytidine 5'-diphospho)-2-C-methyl-D-erythritol + Diphosphate (R05633, EC 2.7.7.60). Catalysed by 2-C-methyl-D-erythritol 4-phosphate cytidylyltransferase / 2-C-methyl-D-erythritol 2,4-cyclodiphosphate synthase: CGQ24_16910.
(4) 4-(Cytidine 5'-diphospho)-2-C-methyl-D-erythritol <=> 2-Phospho-4-(cytidine 5'-diphospho)-2-C-methyl-D-erythritol. 4-(Cytidine 5'-diphospho)-2-C-methyl-D-erythritol + ATP <=> 2-Phospho-4-(cytidine 5'-diphospho)-2-C-methyl-D-erythritol + ADP (R05634, EC 2.7.1.148). Catalysed by 4-diphosphocytidyl-2-C-methyl-D-erythritol kinase: CGQ24_15185.
(5) 2-Phospho-4-(cytidine 5'-diphospho)-2-C-methyl-D-erythritol <=> 2-C-Methyl-D-erythritol 2,4-cyclodiphosphate. 2-Phospho-4-(cytidine 5'-diphospho)-2-C-methyl-D-erythritol <=> 2-C-Methyl-D-erythritol 2,4-cyclodiphosphate + CMP (R05637, EC 4.6.1.12). Catalysed by 2-C-methyl-D-erythritol 4-phosphate cytidylyltransferase / 2-C-methyl-D-erythritol 2,4-cyclodiphosphate synthase: CGQ24_16910.
(6) 2-C-Methyl-D-erythritol 2,4-cyclodiphosphate <=> 1-Hydroxy-2-methyl-2-butenyl 4-diphosphate. 2-C-Methyl-D-erythritol 2,4-cyclodiphosphate + 2 Reduced ferredoxin <=> 1-Hydroxy-2-methyl-2-butenyl 4-diphosphate + H2O + 2 Oxidized ferredoxin (R08689, EC 1.17.7.1). Catalysed by (E)-4-hydroxy-3-methylbut-2-enyl-diphosphate synthase: CGQ24_14190. Alternatively: 1-Hydroxy-2-methyl-2-butenyl 4-diphosphate + H2O + Oxidized flavodoxin <=> 2-C-Methyl-D-erythritol 2,4-cyclodiphosphate + Reduced flavodoxin (R10859, EC 1.17.7.3). Catalysed by (E)-4-hydroxy-3-methylbut-2-enyl-diphosphate synthase: CGQ24_14190.
(7) 1-Hydroxy-2-methyl-2-butenyl 4-diphosphate <=> Isopentenyl diphosphate. 1-Hydroxy-2-methyl-2-butenyl 4-diphosphate + 2 Reduced ferredoxin + 2 H+ <=> Isopentenyl diphosphate + 2 Oxidized ferredoxin + H2O (R05884, EC 1.17.7.4). Catalysed by 4-hydroxy-3-methylbut-2-en-1-yl diphosphate reductase: CGQ24_13170.
(8) Isopentenyl diphosphate <=> Dimethylallyl diphosphate (R01123, EC 5.3.3.2). Catalysed by isopentenyl-diphosphate Delta-isomerase: CGQ24_04110.

## Siroheme biosynthesis, glutamyl-tRNA => siroheme (module M00846, complete in this genome)
(1) L-Glutamyl-tRNA(Glu) <=> (S)-4-Amino-5-oxopentanoate. L-Glutamyl-tRNA(Glu) + NADPH + H+ <=> (S)-4-Amino-5-oxopentanoate + tRNA(Glu) + NADP+ (R04109, EC 1.2.1.70). Catalysed by glutamyl-tRNA reductase: CGQ24_12905.
(2) (S)-4-Amino-5-oxopentanoate <=> 5-Aminolevulinate. 5-Aminolevulinate <=> (S)-4-Amino-5-oxopentanoate (R02272, EC 5.4.3.8). Catalysed by glutamate-1-semialdehyde 2,1-aminomutase: hemL (CGQ24_12865).
(3) 5-Aminolevulinate <=> Porphobilinogen. 2 5-Aminolevulinate <=> Porphobilinogen + 2 H2O (R00036, EC 4.2.1.24). Catalysed by porphobilinogen synthase: CGQ24_12870.
(4) Porphobilinogen <=> Hydroxymethylbilane. 4 Porphobilinogen + H2O <=> Hydroxymethylbilane + 4 Ammonia (R00084, EC 2.5.1.61). Catalysed by hydroxymethylbilane synthase: CGQ24_12880.
(5) Hydroxymethylbilane <=> Uroporphyrinogen III. Hydroxymethylbilane <=> Uroporphyrinogen III + H2O (R03165, EC 4.2.1.75). Catalysed by uroporphyrinogen-III synthase: CGQ24_04560; uroporphyrinogen III methyltransferase / synthase: CGQ24_12875.
(6) Uroporphyrinogen III <=> Precorrin 2. 2 S-Adenosyl-L-methionine + Uroporphyrinogen III <=> 2 S-Adenosyl-L-homocysteine + Precorrin 2 (R03194, EC 2.1.1.107). Catalysed by uroporphyrin-III C-methyltransferase / precorrin-2 dehydrogenase / sirohydrochlorin ferrochelatase: cobA (CGQ24_09095); uroporphyrin-III C-methyltransferase: cobA (CGQ24_04555); uroporphyrinogen III methyltransferase / synthase: CGQ24_12875.
(7) Precorrin 2 <=> Sirohydrochlorin. Precorrin 2 + NAD+ <=> Sirohydrochlorin + NADH + H+ (R03947, EC 1.3.1.76). Catalysed by uroporphyrin-III C-methyltransferase / precorrin-2 dehydrogenase / sirohydrochlorin ferrochelatase: cobA.
(8) Sirohydrochlorin <=> Siroheme. Siroheme + 2 H+ <=> Fe2+ + Sirohydrochlorin (R02864, EC 4.99.1.4). Catalysed by uroporphyrin-III C-methyltransferase / precorrin-2 dehydrogenase / sirohydrochlorin ferrochelatase: cobA.

## Shikimate pathway, phosphoenolpyruvate + erythrose-4P => chorismate (module M00022, complete in this genome)
(1) Phosphoenolpyruvate + D-Erythrose 4-phosphate <=> 2-Dehydro-3-deoxy-D-arabino-heptonate 7-phosphate. Phosphoenolpyruvate + D-Erythrose 4-phosphate + H2O <=> 2-Dehydro-3-deoxy-D-arabino-heptonate 7-phosphate + Orthophosphate (R01826, EC 2.5.1.54). Catalysed by 3-deoxy-7-phosphoheptulonate synthase: CGQ24_05690, CGQ24_07295.
(2) 2-Dehydro-3-deoxy-D-arabino-heptonate 7-phosphate <=> 3-Dehydroquinate. 2-Dehydro-3-deoxy-D-arabino-heptonate 7-phosphate <=> 3-Dehydroquinate + Orthophosphate (R03083, EC 4.2.3.4). Catalysed by 3-dehydroquinate synthase: CGQ24_09730.
(3) 3-Dehydroquinate <=> 3-Dehydroshikimate. 3-Dehydroquinate <=> 3-Dehydroshikimate + H2O (R03084, EC 4.2.1.10). Catalysed by 3-dehydroquinate dehydratase II: aroQ (CGQ24_05550).
(4) 3-Dehydroshikimate <=> Shikimate. Shikimate + NADP+ <=> 3-Dehydroshikimate + NADPH + H+ (R02413, EC 1.1.1.25). Catalysed by shikimate dehydrogenase: CGQ24_17575.
(5) Shikimate <=> Shikimate 3-phosphate. ATP + Shikimate <=> ADP + Shikimate 3-phosphate (R02412, EC 2.7.1.71). Catalysed by shikimate kinase: CGQ24_09725.
(6) Shikimate 3-phosphate <=> 5-O-(1-Carboxyvinyl)-3-phosphoshikimate. Phosphoenolpyruvate + Shikimate 3-phosphate <=> Orthophosphate + 5-O-(1-Carboxyvinyl)-3-phosphoshikimate (R03460, EC 2.5.1.19). Catalysed by 3-phosphoshikimate 1-carboxyvinyltransferase: aroA (CGQ24_12710).
(7) 5-O-(1-Carboxyvinyl)-3-phosphoshikimate <=> Chorismate. 5-O-(1-Carboxyvinyl)-3-phosphoshikimate <=> Chorismate + Orthophosphate (R01714, EC 4.2.3.5). Catalysed by chorismate synthase: CGQ24_09720.

## Glyoxylate cycle (module M00012, complete in this genome)
(1) Acetyl-CoA + Oxaloacetate <=> Citrate. Citrate + CoA <=> Acetyl-CoA + H2O + Oxaloacetate (R00351, EC 2.3.3.1, 2.3.3.5). Catalysed by citrate synthase: CGQ24_13060; 2-methylcitrate synthase: CGQ24_07150.
(2) Citrate <=> cis-Aconitate. Citrate <=> cis-Aconitate + H2O (R01325, EC 4.2.1.3). Catalysed by aconitate hydratase A / 2-methylisocitrate dehydratase: acnA (CGQ24_08100).
(3) cis-Aconitate <=> Isocitrate. Isocitrate <=> cis-Aconitate + H2O (R01900, EC 4.2.1.3). Catalysed by aconitate hydratase A / 2-methylisocitrate dehydratase: acnA.
(4) Isocitrate <=> Glyoxylate. Isocitrate <=> Succinate + Glyoxylate (R00479, EC 4.1.3.1). Catalysed by isocitrate/methylisocitrate lyase: CGQ24_17640.
(5) Acetyl-CoA + Glyoxylate <=> (S)-Malate. (S)-Malate + CoA <=> Acetyl-CoA + H2O + Glyoxylate (R00472, EC 2.3.3.9). Catalysed by malate synthase: CGQ24_00995, CGQ24_17645.
(6) (S)-Malate <=> Oxaloacetate. (S)-Malate + NAD+ <=> Oxaloacetate + NADH + H+ (R00342, EC 1.1.1.37). Catalysed by malate dehydrogenase: CGQ24_05290.

## Threonine biosynthesis, aspartate => homoserine => threonine (module M00018, complete in this genome)
(1) L-Aspartate <=> 4-Phospho-L-aspartate. ATP + L-Aspartate <=> ADP + 4-Phospho-L-aspartate (R00480, EC 2.7.2.4). Catalysed by aspartate kinase: CGQ24_17780.
(2) 4-Phospho-L-aspartate <=> L-Aspartate 4-semialdehyde. L-Aspartate 4-semialdehyde + Orthophosphate + NADP+ <=> 4-Phospho-L-aspartate + NADPH + H+ (R02291, EC 1.2.1.11). Catalysed by aspartate-semialdehyde dehydrogenase: asd (CGQ24_06390).
(3) L-Aspartate 4-semialdehyde <=> L-Homoserine. L-Homoserine + NAD+ <=> L-Aspartate 4-semialdehyde + NADH + H+ (R01773, EC 1.1.1.3). Catalysed by homoserine dehydrogenase: CGQ24_12570. Alternatively: L-Homoserine + NADP+ <=> L-Aspartate 4-semialdehyde + NADPH + H+ (R01775, EC 1.1.1.3). Catalysed by homoserine dehydrogenase: CGQ24_12570.
(4) L-Homoserine <=> O-Phospho-L-homoserine. ATP + L-Homoserine <=> ADP + O-Phospho-L-homoserine (R01771, EC 2.7.1.39). Catalysed by homoserine kinase: CGQ24_12560.
(5) O-Phospho-L-homoserine <=> L-Threonine. O-Phospho-L-homoserine + H2O <=> L-Threonine + Orthophosphate (R01466, EC 4.2.3.1). Catalysed by threonine synthase: CGQ24_12565.

## Leucine biosynthesis, 2-oxoisovalerate => 2-oxoisocaproate (module M00432, complete in this genome)
(1) 3-Methyl-2-oxobutanoic acid + Acetyl-CoA <=> alpha-Isopropylmalate. alpha-Isopropylmalate + CoA <=> Acetyl-CoA + 3-Methyl-2-oxobutanoic acid + H2O (R01213, EC 2.3.3.13). Catalysed by 2-isopropylmalate synthase: leuA (CGQ24_10015).
(2) alpha-Isopropylmalate <=> (2R,3S)-3-Isopropylmalate. alpha-Isopropylmalate <=> 2-Isopropylmaleate + H2O (R03968, EC 4.2.1.33). Catalysed by 3-isopropylmalate/(R)-2-methylmalate dehydratase large subunit: leuC (CGQ24_11790); 3-isopropylmalate/(R)-2-methylmalate dehydratase small subunit: leuD (CGQ24_11785). Then: (2R,3S)-3-Isopropylmalate <=> 2-Isopropylmaleate + H2O (R04001, EC 4.2.1.33). Catalysed by 3-isopropylmalate/(R)-2-methylmalate dehydratase large subunit: leuC; 3-isopropylmalate/(R)-2-methylmalate dehydratase small subunit: leuD.
(3) (2R,3S)-3-Isopropylmalate => 4-Methyl-2-oxopentanoate. (2R,3S)-3-Isopropylmalate + NAD+ <=> (2S)-2-Isopropyl-3-oxosuccinate + NADH + H+ (R04426, EC 1.1.1.85). Catalysed by 3-isopropylmalate dehydrogenase: CGQ24_11880. Then: 4-Methyl-2-oxopentanoate + CO2 <=> (2S)-2-Isopropyl-3-oxosuccinate (R01652). Non-enzymatic.

## C10-C20 isoprenoid biosynthesis, bacteria (module M00364, complete in this genome)
(1) Dimethylallyl diphosphate + Isopentenyl diphosphate <=> Geranyl diphosphate. Dimethylallyl diphosphate + Isopentenyl diphosphate <=> Diphosphate + Geranyl diphosphate (R01658, EC 2.5.1.1). Catalysed by geranylgeranyl diphosphate synthase, type I: CGQ24_07745; geranylgeranyl diphosphate synthase, type II: CGQ24_02880.
(2) Geranyl diphosphate + Isopentenyl diphosphate <=> trans,trans-Farnesyl diphosphate. Geranyl diphosphate + Isopentenyl diphosphate <=> Diphosphate + trans,trans-Farnesyl diphosphate (R02003, EC 2.5.1.10). Catalysed by geranylgeranyl diphosphate synthase, type I: CGQ24_07745; geranylgeranyl diphosphate synthase, type II: CGQ24_02880.
(3) trans,trans-Farnesyl diphosphate + Isopentenyl diphosphate <=> Geranylgeranyl diphosphate. trans,trans-Farnesyl diphosphate + Isopentenyl diphosphate <=> Diphosphate + Geranylgeranyl diphosphate (R02061, EC 2.5.1.29). Catalysed by geranylgeranyl diphosphate synthase, type I: CGQ24_07745; geranylgeranyl diphosphate synthase, type II: CGQ24_02880.

## Cysteine biosynthesis, serine => cysteine (module M00021, complete in this genome)
(1) L-Serine <=> O-Acetyl-L-serine. L-Serine + Acetyl-CoA <=> O-Acetyl-L-serine + CoA (R00586, EC 2.3.1.30). Catalysed by serine O-acetyltransferase: cysE (CGQ24_11180).
(2) O-Acetyl-L-serine + Hydrogen sulfide <=> L-Cysteine. O-Acetyl-L-serine + Hydrogen sulfide <=> L-Cysteine + Acetate (R00897, EC 2.5.1.47). Catalysed by cysteine synthase: cysK (CGQ24_11175).

## Heme biosynthesis, plants and bacteria, glutamate => heme (module M00121, partly present)
(1) L-Glutamate <=> L-Glutamyl-tRNA(Glu). tRNA(Glu) + L-Glutamate + ATP <=> L-Glutamyl-tRNA(Glu) + Diphosphate + AMP (R05578, EC 6.1.1.17). Catalysed by glutamyl-tRNA synthetase: CGQ24_11830, CGQ24_17715.
(2) L-Glutamyl-tRNA(Glu) <=> (S)-4-Amino-5-oxopentanoate. Reaction R04109 (CGQ24_12905), as in step 1 of module M00846.
(3) (S)-4-Amino-5-oxopentanoate <=> 5-Aminolevulinate. Reaction R02272 (hemL), as in step 2 of module M00846.
(4) 5-Aminolevulinate <=> Porphobilinogen. Reaction R00036 (CGQ24_12870), as in step 3 of module M00846.
(5) Porphobilinogen <=> Hydroxymethylbilane. Reaction R00084 (CGQ24_12880), as in step 4 of module M00846.
(6) Hydroxymethylbilane <=> Uroporphyrinogen III. Reaction R03165 (CGQ24_04560, CGQ24_12875), as in step 5 of module M00846.
(7) Uroporphyrinogen III <=> Coproporphyrinogen III. Uroporphyrinogen III <=> Coproporphyrinogen III + 4 CO2 (R03197, EC 4.1.1.37). Catalysed by uroporphyrinogen decarboxylase: CGQ24_12900.
(8) Coproporphyrinogen III <=> Protoporphyrinogen IX. Reaction R03220 or R06895. No gene is listed for this step.
(9) Protoporphyrinogen IX <=> Protoporphyrin. Protoporphyrinogen IX + 3 Oxygen <=> Protoporphyrin + 3 Hydrogen peroxide (R03222, EC 1.3.3.4). Catalysed by protoporphyrinogen/coproporphyrinogen III oxidase: hemG (CGQ24_12895).
(10) Protoporphyrin <=> Heme. Protoporphyrin + Fe2+ <=> Heme + 2 H+ (R00310, EC 4.98.1.1). Catalysed by protoporphyrin/coproporphyrin ferrochelatase: CGQ24_12885.

## Riboflavin biosynthesis, plants and bacteria, GTP => riboflavin/FMN/FAD (module M00125, partly present)
(1) GTP <=> 2,5-Diamino-6-(5-phospho-D-ribosylamino)pyrimidin-4(3H)-one. GTP + 4 H2O <=> Formate + 2,5-Diamino-6-(5-phospho-D-ribosylamino)pyrimidin-4(3H)-one + 2 Orthophosphate (R00425, EC 3.5.4.25). Catalysed by 3,4-dihydroxy 2-butanone 4-phosphate synthase / GTP cyclohydrolase II: ribB (CGQ24_08565).
(2) 2,5-Diamino-6-(5-phospho-D-ribosylamino)pyrimidin-4(3H)-one <=> 5-Amino-6-(5'-phosphoribosylamino)uracil. 2,5-Diamino-6-(5-phospho-D-ribosylamino)pyrimidin-4(3H)-one + H2O <=> 5-Amino-6-(5'-phosphoribosylamino)uracil + Ammonia (R03459, EC 3.5.4.26). Catalysed by diaminohydroxyphosphoribosylaminopyrimidine deaminase / 5-amino-6-(5-phosphoribosylamino)uracil reductase: ribD (CGQ24_08555).
(3) 5-Amino-6-(5'-phosphoribosylamino)uracil <=> 5-Amino-6-(5'-phospho-D-ribitylamino)uracil. 5-Amino-6-(5'-phospho-D-ribitylamino)uracil + NADP+ <=> 5-Amino-6-(5'-phosphoribosylamino)uracil + NADPH + H+ (R03458, EC 1.1.1.193). Catalysed by diaminohydroxyphosphoribosylaminopyrimidine deaminase / 5-amino-6-(5-phosphoribosylamino)uracil reductase: ribD.
(4) 5-Amino-6-(5'-phospho-D-ribitylamino)uracil <=> 5-Amino-6-(1-D-ribitylamino)uracil. Reaction R07280. No gene is listed for this step.
(5) New starting compound: D-Ribulose 5-phosphate <=> L-3,4-Dihydroxybutan-2-one 4-phosphate. D-Ribulose 5-phosphate <=> L-3,4-Dihydroxybutan-2-one 4-phosphate + Formate (R07281, EC 4.1.99.12). Catalysed by 3,4-dihydroxy 2-butanone 4-phosphate synthase / GTP cyclohydrolase II: ribB.
(6) 5-Amino-6-(1-D-ribitylamino)uracil + L-3,4-Dihydroxybutan-2-one 4-phosphate <=> 6,7-Dimethyl-8-(D-ribityl)lumazine. 5-Amino-6-(1-D-ribitylamino)uracil + L-3,4-Dihydroxybutan-2-one 4-phosphate <=> 6,7-Dimethyl-8-(D-ribityl)lumazine + 2 H2O + Orthophosphate (R04457, EC 2.5.1.78). Catalysed by 6,7-dimethyl-8-ribityllumazine synthase: CGQ24_08570.
(7) 6,7-Dimethyl-8-(D-ribityl)lumazine <=> Riboflavin. 2 6,7-Dimethyl-8-(D-ribityl)lumazine <=> Riboflavin + 5-Amino-6-(1-D-ribitylamino)uracil (R00066, EC 2.5.1.9). Catalysed by riboflavin synthase: CGQ24_08560.
(8) Riboflavin <=> FMN. ATP + Riboflavin <=> ADP + FMN (R00549, EC 2.7.1.26). Catalysed by riboflavin kinase / FMN adenylyltransferase: ribF (CGQ24_14085).
(9) FMN <=> FAD. ATP + FMN <=> Diphosphate + FAD (R00161, EC 2.7.7.2). Catalysed by riboflavin kinase / FMN adenylyltransferase: ribF.

## Photorespiration (module M00532, partly present)
(1) D-Ribulose 1,5-bisphosphate <=> 2-Phosphoglycolate + 3-Phospho-D-glycerate. Reaction R03140. No gene is listed for this step.
(2) 2-Phosphoglycolate <=> Glycolate. 2-Phosphoglycolate + H2O <=> Glycolate + Orthophosphate (R01334, EC 3.1.3.18). Catalysed by phosphoglycolate phosphatase: CGQ24_08870.
(3) Glycolate + Oxygen <=> Glyoxylate + Hydrogen peroxide (R00475, EC 1.1.3.15). Catalysed by glycolate dehydrogenase FAD-linked subunit: CGQ24_16880.
(4) Hydrogen peroxide <=> Oxygen. 2 Hydrogen peroxide <=> Oxygen + 2 H2O (R00009, EC 1.11.1.6). Catalysed by catalase: CGQ24_06235.
(5) From the product of step 3: Glyoxylate + L-Glutamate <=> 2-Oxoglutarate + Glycine. Glycine + 2-Oxoglutarate <=> Glyoxylate + L-Glutamate (R00372, EC 2.6.1.44, 2.6.1.-). Catalysed by alanine-glyoxylate transaminase / serine-glyoxylate transaminase / serine-pyruvate transaminase: CGQ24_02980; 2-aminoadipate transaminase: CGQ24_03455.
* Alternative to step 5: Glyoxylate => Glycine. L-Alanine + Glyoxylate <=> Pyruvate + Glycine (R00369, EC 2.6.1.44, 2.6.1.-). Catalysed by alanine-glyoxylate transaminase / serine-glyoxylate transaminase / serine-pyruvate transaminase: CGQ24_02980; 2-aminoadipate transaminase: CGQ24_03455.
(6) Glycine <=> L-Serine. 5,10-Methylenetetrahydrofolate + Glycine + H2O <=> Tetrahydrofolate + L-Serine (R00945, EC 2.1.2.1). Catalysed by glycine hydroxymethyltransferase: CGQ24_04940, CGQ24_15655, CGQ24_16445.
(7) L-Serine + Glyoxylate <=> Hydroxypyruvate + Glycine (R00588, EC 2.6.1.45). Catalysed by alanine-glyoxylate transaminase / serine-glyoxylate transaminase / serine-pyruvate transaminase: CGQ24_02980.
(8) Hydroxypyruvate <=> D-Glycerate. D-Glycerate + NAD+ <=> Hydroxypyruvate + NADH + H+ (R01388, EC 1.1.1.26). Catalysed by glyoxylate reductase: CGQ24_00660.
(9) D-Glycerate <=> 3-Phospho-D-glycerate. Reaction R01514. No gene is listed for this step.
(10) From the product of step 7: Glycine <=> Ammonia. Glycine + Tetrahydrofolate + NAD+ <=> 5,10-Methylenetetrahydrofolate + Ammonia + CO2 + NADH + H+ (R01221, EC 1.4.1.27). Catalysed by glycine cleavage system P protein (glycine dehydrogenase): gcvP (CGQ24_04920); dihydrolipoyl dehydrogenase: lpdA (CGQ24_07955); glycine cleavage system T protein (aminomethyltransferase): gcvT (CGQ24_04925); glycine cleavage system H protein: gcvH (CGQ24_04930).

## Lysine biosynthesis, DAP aminotransferase pathway, aspartate => lysine (module M00527, partly present)
(1) L-Aspartate <=> 4-Phospho-L-aspartate. Reaction R00480 (CGQ24_17780), as in step 1 of module M00018.
(2) 4-Phospho-L-aspartate <=> L-Aspartate 4-semialdehyde. Reaction R02291 (asd), as in step 2 of module M00018.
(3) L-Aspartate 4-semialdehyde <=> (2S,4S)-4-Hydroxy-2,3,4,5-tetrahydrodipicolinate. L-Aspartate 4-semialdehyde + Pyruvate <=> (2S,4S)-4-Hydroxy-2,3,4,5-tetrahydrodipicolinate + H2O (R10147, EC 4.3.3.7). Catalysed by 4-hydroxy-tetrahydrodipicolinate synthase: CGQ24_03140, CGQ24_04380, dapA (CGQ24_13640).
(4) (2S,4S)-4-Hydroxy-2,3,4,5-tetrahydrodipicolinate <=> 2,3,4,5-Tetrahydrodipicolinate. 2,3,4,5-Tetrahydrodipicolinate + NAD+ + H2O <=> (2S,4S)-4-Hydroxy-2,3,4,5-tetrahydrodipicolinate + NADH + H+ (R04198, EC 1.17.1.8). Catalysed by 4-hydroxy-tetrahydrodipicolinate reductase: CGQ24_13705. Alternatively: 2,3,4,5-Tetrahydrodipicolinate + NADP+ + H2O <=> (2S,4S)-4-Hydroxy-2,3,4,5-tetrahydrodipicolinate + NADPH + H+ (R04199, EC 1.17.1.8). Catalysed by 4-hydroxy-tetrahydrodipicolinate reductase: CGQ24_13705.
(5) 2,3,4,5-Tetrahydrodipicolinate <=> LL-2,6-Diaminoheptanedioate. Reaction R07613. No gene is listed for this step.
(6) LL-2,6-Diaminoheptanedioate <=> meso-2,6-Diaminoheptanedioate (R02735, EC 5.1.1.7). Catalysed by diaminopimelate epimerase: CGQ24_13540.
(7) meso-2,6-Diaminoheptanedioate <=> L-Lysine. meso-2,6-Diaminoheptanedioate <=> L-Lysine + CO2 (R00451, EC 4.1.1.20). Catalysed by diaminopimelate decarboxylase: lysA (CGQ24_12575), CGQ24_14745.

## Menaquinone biosynthesis, chorismate (+ polyprenyl-PP) => menaquinol (module M00116, partly present)
(1) Chorismate <=> Isochorismate (R01717, EC 5.4.4.2). Catalysed by menaquinone-specific isochorismate synthase: CGQ24_06165.
(2) Isochorismate <=> 2-Succinyl-5-enolpyruvyl-6-hydroxy-3-cyclohexene-1-carboxylate. Isochorismate + 2-Oxoglutarate <=> 2-Succinyl-5-enolpyruvyl-6-hydroxy-3-cyclohexene-1-carboxylate + CO2 (R08165, EC 2.2.1.9). Catalysed by 2-succinyl-5-enolpyruvyl-6-hydroxy-3-cyclohexene-1-carboxylate synthase: menD (CGQ24_06120).
(3) 2-Succinyl-5-enolpyruvyl-6-hydroxy-3-cyclohexene-1-carboxylate <=> (1R,6R)-6-Hydroxy-2-succinylcyclohexa-2,4-diene-1-carboxylate. Reaction R08166. No gene is listed for this step.
(4) (1R,6R)-6-Hydroxy-2-succinylcyclohexa-2,4-diene-1-carboxylate <=> 2-Succinylbenzoate. 2-Succinylbenzoate + H2O <=> (1R,6R)-6-Hydroxy-2-succinylcyclohexa-2,4-diene-1-carboxylate (R04031, EC 4.2.1.113). Catalysed by o-succinylbenzoate synthase: CGQ24_06105.
(5) 2-Succinylbenzoate <=> 2-Succinylbenzoyl-CoA. ATP + 2-Succinylbenzoate + CoA <=> AMP + Diphosphate + 2-Succinylbenzoyl-CoA (R04030, EC 6.2.1.26). Catalysed by o-succinylbenzoate---CoA ligase: CGQ24_05775.
(6) 2-Succinylbenzoyl-CoA <=> 1,4-Dihydroxy-2-naphthoyl-CoA. 2-Succinylbenzoyl-CoA <=> 1,4-Dihydroxy-2-naphthoyl-CoA + H2O (R07263, EC 4.1.3.36). Catalysed by naphthoate synthase: CGQ24_05780.
(7) 1,4-Dihydroxy-2-naphthoyl-CoA <=> 1,4-Dihydroxy-2-naphthoate. Reaction R07262. No gene is listed for this step.
(8) 1,4-Dihydroxy-2-naphthoate + all-trans-Polyprenyl diphosphate <=> Demethylmenaquinol. all-trans-Polyprenyl diphosphate + 1,4-Dihydroxy-2-naphthoate <=> Demethylmenaquinol + Diphosphate + CO2 (R10757, EC 2.5.1.74). Catalysed by 1,4-dihydroxy-2-naphthoate polyprenyltransferase: CGQ24_05770.
(9) Demethylmenaquinol <=> Menaquinol. Demethylmenaquinol + S-Adenosyl-L-methionine <=> Menaquinol + S-Adenosyl-L-homocysteine (R09736, EC 2.1.1.163). Catalysed by demethylmenaquinone methyltransferase / 2-methoxy-6-polyprenyl-1,4-benzoquinol methylase: CGQ24_06170.

## Tryptophan biosynthesis, chorismate => tryptophan (module M00023, partly present)
(1) Chorismate <=> Anthranilate. Chorismate + Ammonia <=> Anthranilate + Pyruvate + H2O (R00985, EC 4.1.3.27). Catalysed by anthranilate synthase component I: CGQ24_08640. Alternatively: Chorismate + L-Glutamine <=> Anthranilate + Pyruvate + L-Glutamate (R00986, EC 4.1.3.27). Catalysed by anthranilate synthase component I: CGQ24_08640.
(2) Anthranilate <=> N-(5-Phospho-D-ribosyl)anthranilate. N-(5-Phospho-D-ribosyl)anthranilate + Diphosphate <=> Anthranilate + 5-Phospho-alpha-D-ribose 1-diphosphate (R01073, EC 2.4.2.18). Catalysed by anthranilate phosphoribosyltransferase: trpD (CGQ24_10305).
(3) N-(5-Phospho-D-ribosyl)anthranilate <=> 1-(2-Carboxyphenylamino)-1-deoxy-D-ribulose 5-phosphate (R03509, EC 5.3.1.24). Catalysed by phosphoribosylanthranilate isomerase: CGQ24_03325; phosphoribosyl isomerase A: CGQ24_13495.
(4) 1-(2-Carboxyphenylamino)-1-deoxy-D-ribulose 5-phosphate <=> Indoleglycerol phosphate. 1-(2-Carboxyphenylamino)-1-deoxy-D-ribulose 5-phosphate <=> Indoleglycerol phosphate + CO2 + H2O (R03508, EC 4.1.1.48). Catalysed by indole-3-glycerol phosphate synthase: CGQ24_08655.
(5) Indoleglycerol phosphate <=> L-Tryptophan. L-Serine + Indoleglycerol phosphate <=> L-Tryptophan + D-Glyceraldehyde 3-phosphate + H2O (R02722, EC 4.2.1.20). Catalysed by tryptophan synthase alpha chain: CGQ24_08665; tryptophan synthase beta chain: trpB (CGQ24_08660).

## Ornithine-ammonia cycle (module M00978, partly present)
(1) Ammonia <=> L-Glutamine. ATP + L-Glutamate + Ammonia <=> ADP + Orthophosphate + L-Glutamine (R00253, EC 6.3.1.2). Catalysed by glutamine synthetase: glnA (CGQ24_07895), glnA (CGQ24_07910), CGQ24_16175.
(2) L-Glutamine <=> Carbamoyl phosphate. 2 ATP + L-Glutamine + HCO3- + H2O <=> 2 ADP + Orthophosphate + L-Glutamate + Carbamoyl phosphate (R00575, EC 6.3.5.5). Catalysed by carbamoyl-phosphate synthase large subunit: carB (CGQ24_09785); carbamoyl-phosphate synthase small subunit: CGQ24_09780.
(3) Carbamoyl phosphate <=> L-Citrulline. Carbamoyl phosphate + L-Ornithine <=> Orthophosphate + L-Citrulline (R01398, EC 2.1.3.3). Catalysed by ornithine carbamoyltransferase: argF (CGQ24_13330).
(4) L-Citrulline <=> N-(L-Arginino)succinate. ATP + L-Citrulline + L-Aspartate <=> AMP + Diphosphate + N-(L-Arginino)succinate (R01954, EC 6.3.4.5). Catalysed by argininosuccinate synthase: CGQ24_08370.
(5) N-(L-Arginino)succinate <=> L-Arginine. N-(L-Arginino)succinate <=> Fumarate + L-Arginine (R01086, EC 4.3.2.1). Catalysed by argininosuccinate lyase: argH (CGQ24_13290).
(6) L-Arginine <=> CO2 + Ammonia. Reaction R13308. No gene is listed for this step.

## Pantothenate biosynthesis, valine/L-aspartate => pantothenate (module M00119, partly present)
(1) L-Valine <=> 3-Methyl-2-oxobutanoic acid. Reaction R01214 (CGQ24_11875), as in step 5 of module M00019.
(2) 3-Methyl-2-oxobutanoic acid <=> 2-Dehydropantoate. 5,10-Methylenetetrahydrofolate + 3-Methyl-2-oxobutanoic acid + H2O <=> Tetrahydrofolate + 2-Dehydropantoate (R01226, EC 2.1.2.11). Catalysed by 3-methyl-2-oxobutanoate hydroxymethyltransferase: panB (CGQ24_07890).
(3) 2-Dehydropantoate <=> (R)-Pantoate. Reaction R02472. No gene is listed for this step.
(4) New starting compound: L-Aspartate <=> beta-Alanine. L-Aspartate <=> beta-Alanine + CO2 (R00489, EC 4.1.1.11). Catalysed by aspartate 1-decarboxylase: CGQ24_00680.
(5) (R)-Pantoate + beta-Alanine <=> Pantothenate. ATP + (R)-Pantoate + beta-Alanine <=> AMP + Diphosphate + Pantothenate (R02473, EC 6.3.2.1). Catalysed by pantoate--beta-alanine ligase: CGQ24_00010.

## Phenylalanine biosynthesis, chorismate => phenylpyruvate => phenylalanine (module M00024, partly present)
(1) Chorismate <=> Prephenate (R01715, EC 5.4.99.5). Catalysed by chorismate mutase: CGQ24_07655.
(2) Prephenate <=> Phenylpyruvate. Prephenate <=> Phenylpyruvate + H2O + CO2 (R01373, EC 4.2.1.51, 4.2.1.91). Catalysed by cyclohexadienyl dehydratase: CGQ24_09865; prephenate dehydratase: CGQ24_00130.
(3) Phenylpyruvate <=> L-Phenylalanine. L-Phenylalanine + 2-Oxoglutarate <=> Phenylpyruvate + L-Glutamate (R00694, EC 2.6.1.1, 2.6.1.9). Catalysed by aspartate aminotransferase: CGQ24_06500; histidinol-phosphate aminotransferase: CGQ24_03295, CGQ24_13510, hisC.

## Further reactions
* OPC8-CoA <=> trans-2-Enoyl-OPC8-CoA. OPC8-CoA + FAD <=> trans-2-Enoyl-OPC8-CoA + FADH2 (R07888, EC 1.3.3.6). Catalysed by acyl-CoA oxidase: CGQ24_10875.
* 3-Oxo-OPC8-CoA <=> OPC6-CoA. OPC6-CoA + Acetyl-CoA <=> CoA + 3-Oxo-OPC8-CoA (R07891, EC 2.3.1.16). Catalysed by acetyl-CoA acyltransferase: CGQ24_08420, CGQ24_10225.
* OPC6-CoA <=> trans-2-Enoyl-OPC6-CoA. OPC6-CoA + FAD <=> trans-2-Enoyl-OPC6-CoA + FADH2 (R07892, EC 1.3.3.6). Catalysed by acyl-CoA oxidase: CGQ24_10875.
* 3-Oxo-OPC6-CoA <=> OPC4-CoA. OPC4-CoA + Acetyl-CoA <=> CoA + 3-Oxo-OPC6-CoA (R07895, EC 2.3.1.16). Catalysed by acetyl-CoA acyltransferase: CGQ24_08420, CGQ24_10225.
* OPC4-CoA <=> trans-2-Enoyl-OPC4-CoA. OPC4-CoA + FAD <=> trans-2-Enoyl-OPC4-CoA + FADH2 (R07896, EC 1.3.3.6). Catalysed by acyl-CoA oxidase: CGQ24_10875.
* 3-Oxo-OPC4-CoA <=> (+)-7-Isojasmonic acid CoA. (+)-7-Isojasmonic acid CoA + Acetyl-CoA <=> CoA + 3-Oxo-OPC4-CoA (R07899, EC 2.3.1.16). Catalysed by acetyl-CoA acyltransferase: CGQ24_08420, CGQ24_10225.
* Acetyl-CoA <=> Acetoacetyl-CoA. 2 Acetyl-CoA <=> CoA + Acetoacetyl-CoA (R00238, EC 2.3.1.16, 2.3.1.9). Catalysed by acetyl-CoA C-acetyltransferase: CGQ24_01675, CGQ24_04660, CGQ24_10370, CGQ24_10865; acetyl-CoA acyltransferase: CGQ24_08420, CGQ24_10225.
* 2-Methoxy-6-all-trans-polyprenyl-1,4-benzoquinol <=> 5-Methoxy-2-methyl-3-(all-trans-polyprenyl)benzene-1,4-diol. S-Adenosyl-L-methionine + 2-Methoxy-6-all-trans-polyprenyl-1,4-benzoquinol <=> S-Adenosyl-L-homocysteine + 5-Methoxy-2-methyl-3-(all-trans-polyprenyl)benzene-1,4-diol (R09737, EC 2.1.1.201). Catalysed by demethylmenaquinone methyltransferase / 2-methoxy-6-polyprenyl-1,4-benzoquinol methylase: CGQ24_06170.
* D-Fructose 6-phosphate <=> D-Mannose 6-phosphate. D-Mannose 6-phosphate <=> D-Fructose 6-phosphate (R00772, EC 5.3.1.8). Catalysed by mannose-6-phosphate isomerase: manA (CGQ24_15295).
* D-Mannose 6-phosphate <=> D-Mannose 1-phosphate (R01818, EC 5.4.2.8). Catalysed by phosphomannomutase: CGQ24_15020, CGQ24_17080.
* D-Mannose 1-phosphate <=> GDP-mannose. GTP + D-Mannose 1-phosphate <=> Diphosphate + GDP-mannose (R00885, EC 2.7.7.13). Catalysed by mannose-1-phosphate guanylyltransferase: CGQ24_15510.
* Anthraniloyl-CoA <=> 2-Methylquinolin-4-ol. Anthraniloyl-CoA + 2 Malonyl-CoA <=> 2-Methylquinolin-4-ol + 3 CO2 + 3 CoA (R12049, EC 2.3.1.-). Catalysed by acyl carrier protein: CGQ24_11280.
* Indoleglycerol phosphate <=> Indole. Indoleglycerol phosphate <=> Indole + D-Glyceraldehyde 3-phosphate (R02340, EC 4.2.1.20). Catalysed by tryptophan synthase alpha chain: CGQ24_08665; tryptophan synthase beta chain: trpB.
* L-Methionine <=> S-Adenosyl-L-methionine. Orthophosphate + Diphosphate + S-Adenosyl-L-methionine <=> ATP + L-Methionine + H2O (R00177, EC 2.5.1.6). Catalysed by S-adenosylmethionine synthetase: CGQ24_09815.
* L-4-Hydroxyphenylglycine + L-Arginine + L-Serine <=> Nocardicin G. 5 ATP + 3 L-4-Hydroxyphenylglycine + L-Arginine + L-Serine + H2O <=> 5 AMP + 5 Diphosphate + Nocardicin G + L-4-Hydroxyphenylglycyl-L-arginine (R10880). Catalysed by MbtH protein: CGQ24_10955.
* O-Phospho-L-serine <=> N-[(2S)-2-Amino-2-carboxyethyl]-L-glutamate. O-Phospho-L-serine + L-Glutamate <=> N-[(2S)-2-Amino-2-carboxyethyl]-L-glutamate + Orthophosphate (R11705, EC 2.5.1.140). Catalysed by N-(2-amino-2-carboxyethyl)-L-glutamate synthase: CGQ24_14755.
* L-Arogenate <=> L-Phenylalanine. L-Arogenate <=> L-Phenylalanine + H2O + CO2 (R00691, EC 4.2.1.51, 4.2.1.91). Catalysed by cyclohexadienyl dehydratase: CGQ24_09865; prephenate dehydratase: CGQ24_00130.
* 3-Dehydroshikimate <=> 3,4-Dihydroxybenzoate. 3-Dehydroshikimate <=> 3,4-Dihydroxybenzoate + H2O (R01627, EC 4.2.1.118). Catalysed by 3-dehydroshikimate dehydratase: CGQ24_02765.
* L-Lysine <=> Cadaverine. L-Lysine <=> Cadaverine + CO2 (R00462, EC 4.1.1.18). Catalysed by lysine decarboxylase: CGQ24_05835.
* Cadaverine => N-Hydroxycadaverine. Cadaverine + FADH2 + Oxygen <=> N-Hydroxycadaverine + FAD + H2O (R13598, EC 1.14.13.-). Catalysed by putrescine/cadaverine/1,3-diaminopropane N-hydroxylase: CGQ24_05830.
* trans,trans-Farnesyl diphosphate <=> di-trans,poly-cis-Undecaprenyl diphosphate. trans,trans-Farnesyl diphosphate + 8 Isopentenyl diphosphate <=> di-trans,poly-cis-Undecaprenyl diphosphate + 8 Diphosphate (R06447, EC 2.5.1.31). Catalysed by undecaprenyl diphosphate synthase: CGQ24_10025.
* Acyl-carrier protein + Malonyl-CoA <=> Malonyl-[acyl-carrier protein]. Malonyl-CoA + Acyl-carrier protein <=> CoA + Malonyl-[acyl-carrier protein] (R01626, EC 2.3.1.39). Catalysed by [acyl-carrier-protein] S-malonyltransferase: CGQ24_11270.
